One subsystem of Model Exported from COBRA Toolbox (emilpaulitz/PCM), a genome-scale metabolic model of Arabidopsis thaliana: 3 reactions and 17 genes.

1. L-Isoleucine:2-oxoglutarate aminotransferase, EC 2.6.1.42
   alpha-Ketoglutarate, 2-Oxoglutarate + H+, proton + L-Isoleucine <=> Glutamate + (S)-3-Methyl-2-oxopentanoic acid  (chloroplast)
   Genes: CFC21_002162 or CFC21_011835 or CFC21_018425 or CFC21_024867 or CFC21_059583 or CFC21_063619 or CFC21_069138

2. (R)-2,3-Dihydroxy-3-methylpentanoate hydro-lyase, EC 4.2.1.9
   (R)-2,3-Dihydroxy-3-methylpentanoate => H2O, water + (S)-3-Methyl-2-oxopentanoic acid  (chloroplast)
   Genes: CFC21_097837 or CFC21_102828 or CFC21_109219 or lcl_CM022229.1_prot_KAF7095730.1_3382 or lcl_CM022230.1_prot_KAF7101505.1_2309 or lcl_CM022230.1_prot_KAF7101506.1_2308 or lcl_CM022231.1_prot_KAF7108832.1_3419

3. pyruvate:2-oxobutanoate acetaldehydetransferase (decarboxylating), EC 2.2.1.6
   Pyruvate + 2 H+, proton + 2-Oxobutanoate => CO2, carbon dioxide + (S)-2-Aceto-2-hydroxybutanoate  (chloroplast)
   Genes: CFC21_084286 or CFC21_089060 or CFC21_093487

Genes: CFC21_002162, CFC21_011835, CFC21_018425, CFC21_024867, CFC21_059583, CFC21_063619, CFC21_069138, CFC21_097837, CFC21_102828, CFC21_109219, lcl_CM022229.1_prot_KAF7095730.1_3382, lcl_CM022230.1_prot_KAF7101505.1_2309, lcl_CM022230.1_prot_KAF7101506.1_2308, lcl_CM022231.1_prot_KAF7108832.1_3419, CFC21_084286, CFC21_089060, CFC21_093487

Subsystem: MetaCyc:L-isoleucine biosynthesis I (from threonine)